SGB_006 (petemeng/metagenomics-best-practices): myo-inositol degradation I
Organism: an organism or community that the file does not name
3 reactions and 1 gene.

- NAD + CoA + 3-Oxopropanoate -> CO2 + NADH + Acetyl-CoA in the cytosol. 3-Oxopropanoate:NAD+ oxidoreductase (decarboxylating, CoA-acetylating) (EC 1.2.1.18), encoded by SGB_006__k141_51712_3.
- NADP + CoA + 3-Oxopropanoate -> CO2 + NADPH + Acetyl-CoA in the cytosol. 3-Oxopropanoate:NADP+ oxidoreductase (decarboxylating, CoA-acetylating) (EC 1.2.1.18), encoded by SGB_006__k141_51712_3.
- NADP + CoA + 3-Oxopropanoate <-> H+ + NADPH + Malonyl-CoA in the cytosol. 3-oxopropanoate:NADP+ oxidoreductase (CoA-malonylating) (EC 1.2.1.18), encoded by SGB_006__k141_51712_3.